Arginine and proline metabolism - Candidatus Carsonella ruddii CE
KEGG pathway cru00330
Organism: Candidatus Carsonella ruddii CE (Prokaryotes > Bacteria > other Gammaproteobacteria > Carsonella)
Projected from a reference pathway through KEGG orthologs, so not all of it need apply to this organism.
Class: Metabolism > Amino acid metabolism

## Proline degradation, proline => glutamate (module M00970, complete in this genome)
1) L-Proline => (S)-1-Pyrroline-5-carboxylate. L-Proline + Quinone <=> (S)-1-Pyrroline-5-carboxylate + Hydroquinone (R01253, EC 1.5.5.2). Catalysed by RHH-type transcriptional regulator, proline utilization regulon repressor / proline dehydrogenase / delta 1-pyrroline-5-carboxylate dehydrogenase: putA (A33U_0103).
2) (S)-1-Pyrroline-5-carboxylate <=> L-Glutamate 5-semialdehyde. L-Glutamate 5-semialdehyde <=> (S)-1-Pyrroline-5-carboxylate + H2O (R03314). Non-enzymatic.
3) L-Glutamate 5-semialdehyde => L-Glutamate. L-Glutamate 5-semialdehyde + NADP+ + H2O <=> L-Glutamate + NADPH + H+ (R13148, EC 1.2.1.88). Catalysed by RHH-type transcriptional regulator, proline utilization regulon repressor / proline dehydrogenase / delta 1-pyrroline-5-carboxylate dehydrogenase: putA.

## Further reactions
  L-Glutamate 5-semialdehyde => L-Glutamate. L-Glutamate 5-semialdehyde + NAD+ + H2O <=> L-Glutamate + NADH + H+ (R00245, EC 1.2.1.88). Catalysed by RHH-type transcriptional regulator, proline utilization regulon repressor / proline dehydrogenase / delta 1-pyrroline-5-carboxylate dehydrogenase: putA.
  (S)-1-Pyrroline-5-carboxylate => L-Glutamate. (S)-1-Pyrroline-5-carboxylate + NAD+ + 2 H2O <=> L-Glutamate + NADH + H+ (R00707, EC 1.2.1.88). Catalysed by RHH-type transcriptional regulator, proline utilization regulon repressor / proline dehydrogenase / delta 1-pyrroline-5-carboxylate dehydrogenase: putA.
  L-4-Hydroxyglutamate semialdehyde => L-erythro-4-Hydroxyglutamate. L-erythro-4-Hydroxyglutamate + NADH + H+ <=> L-4-Hydroxyglutamate semialdehyde + NAD+ + H2O (R05051, EC 1.2.1.88). Catalysed by RHH-type transcriptional regulator, proline utilization regulon repressor / proline dehydrogenase / delta 1-pyrroline-5-carboxylate dehydrogenase: putA.
  L-1-Pyrroline-3-hydroxy-5-carboxylate => L-erythro-4-Hydroxyglutamate. L-1-Pyrroline-3-hydroxy-5-carboxylate + NAD+ + 2 H2O <=> L-erythro-4-Hydroxyglutamate + NADH + H+ (R04444, EC 1.2.1.88). Catalysed by RHH-type transcriptional regulator, proline utilization regulon repressor / proline dehydrogenase / delta 1-pyrroline-5-carboxylate dehydrogenase: putA.
  L-1-Pyrroline-3-hydroxy-5-carboxylate => L-erythro-4-Hydroxyglutamate. L-1-Pyrroline-3-hydroxy-5-carboxylate + NADP+ + 2 H2O <=> L-erythro-4-Hydroxyglutamate + NADPH + H+ (R04445, EC 1.2.1.88). Catalysed by RHH-type transcriptional regulator, proline utilization regulon repressor / proline dehydrogenase / delta 1-pyrroline-5-carboxylate dehydrogenase: putA.

## Modules complete in this genome
  Proline degradation, proline => glutamate (M00970)
